Vitamin A metabolism in Lactobacillus casei UW4
Subsystem of AGORA2 Lactobacillus casei UW4, a genome-scale metabolic model of Lactobacillus casei UW4, version 2.01. It holds 4 reactions and 6 genes.
Reactions are grouped by the subsystem they have in other AGORA2 strains.

1. Retinol Dehydrogenase (All-Trans) (RDH1), EC 1.1.1.1, 1.1.1.105
   NAD+ + All-trans-Retinol <-> H+ + NADH + All-trans-Retinal  (cytoplasm)
   Genes: WP_003601452.1 or A3OG_RS0103910 or A3OG_RS0103345

2. Retinol Isomerase (11-Cis) (RETI1), EC 5.2.1.7
   All-trans-Retinol <-> 11-cis-retinol  (cytoplasm)
   Genes: WP_003601772.1

3. Long-Chain-Alcohol O-Fatty-Acyltransferase (HMR_6671), EC 2.3.1.75, 2.3.1.76, 2.3.1.135
   Palmitoyl-CoA (n-C16:0CoA) + 11-cis-retinol <-> 11-Cis-Retinyl-Palmitate + CoA  (cytoplasm)
   Genes: WP_003564336.1 or A3OG_RS0108980

4. Acyl-CoA:retinol O-acyltransferase (RTNLAT)
   Acyl coenzyme A + All-trans-Retinol <-> Retinyl Ester + CoA + H+  (cytoplasm)
   Genes: A3OG_RS0108980 or WP_003564336.1